# Cardiolipin Biosynthesis via MLCL(0:0/12:0/16:0/26:1(9Z)) (PW762395)

Organism: Escherichia coli
Category: Metabolic

## Description
The biosynthesis of cardiolipin (CL) in bacteria begins in the cytoplasm. Dihydroxyacetone phosphate is reduced by glycerol-3-phosphate dehydrogenase to form glycerol 3-phosphate, using NADH as a cofactor. Glycerol 3-phosphate then reacts with an acyl-CoA via glycerol-3-phosphate acyltransferase, producing 1-acyl-sn-glycerol-3-phosphate (lysophosphatidic acid, LysoPA). The resulting LysoPA undergoes acylation by 1-acylglycerol-3-phosphate O-acyltransferase, forming phosphatidic acid (PA). PA reacts with cytidine triphosphate (CTP) in a reaction catalyzed by phosphatidate cytidylyltransferase, yielding CDP-diacylglycerol (CDP-DG). CDP-DG is converted to phosphatidylglycerophosphate (PGP) by CDP-diacylglycerol–glycerol-3-phosphate 3-phosphatidyltransferase, and PGP is then dephosphorylated by phosphatidylglycerophosphatase to produce phosphatidylglycerol (PG). CL is formed when PG reacts with another CDP-DG molecule under the action of cardiolipin synthase, producing CL and releasing cytidine monophosphate. Bacterial cardiolipin remodeling begins with the removal of an acyl chain from CL by a cardiolipin-specific phospholipase, producing 1-monolysocardiolipin (MLCL). The acyl chain is then reintroduced by a lysophosphatidylcholine acyltransferase (or similar bacterial acyltransferase), transferring an acyl group from a phospholipid donor (e.g., phosphatidylcholine) to MLCL, regenerating mature cardiolipin.

## Proteins
Glycerol-3-phosphate dehydrogenase [NAD(P)+] (gpsA, P0A6S7); Glycerol-3-phosphate acyltransferase (plsB, P0A7A7); 1-acyl-sn-glycerol-3-phosphate acyltransferase (plsC, P26647); Phosphatidate cytidylyltransferase (cdsA, P0ABG1); Phosphatidylglycerophosphatase B (pgpB, P0A924); Phosphatidylglycerophosphatase A (pgpA, P18200); Cardiolipin synthase (clsA, P0A6H8); PhosphatidylSerine SYnthase; Lysophosphatidylcholine acyltransferase

## Genes in the diagram
R8G00_29405, pssA, ybhO, cls, BCB93_002831, HJ982_004663

## Metabolites
Capric acid; CDP-DG(12:0/16:0); Coenzyme A; Cytidine monophosphate; Cytidine triphosphate; Dihydroxyacetone phosphate; Glycerol 3-phosphate; Hydrogen Ion; LysoPA(12:0/0:0); LysoPC(16:0/0:0); MLCL(0:0/12:0/16:0/26:1(9Z)); NAD; NADH; PA(12:0/16:0); PC(16:0/16:0); PG(12:0/16:0); PGP(10:0/10:0); Phosphate; Pyrophosphate; Water

## Reactions among these elements
1. PA(12:0/16:0) + Hydrogen Ion + Cytidine triphosphate => Pyrophosphate + CDP-DG(12:0/16:0); catalysed by Phosphatidate cytidylyltransferase, CDP-diglyceride synthetase (cdsA)